A KEGG organism pathway
Organism: Yersinia enterocolitica subsp. enterocolitica 8081 (serotype 0:8) (Prokaryotes > Bacteria > Enterobacteria > Yersinia)
Derived from the reference map by orthology, which does not show that the pathway is active here.

[Reaction sequence 1]
Step 1: Pyruvate => (S)-2-Acetolactate. (S)-2-Acetolactate + CO2 <=> 2 Pyruvate (R00226, EC 2.2.1.6). Catalysed by acetolactate synthase I/II/III large subunit: ilvG (YE0148), ilvI (YE0658), ilvB (YE2060), budB (YE4017); acetolactate synthase I/III small subunit: ilvH (YE0659), ilvN (YE2061); acetolactate synthase II small subunit: ilvM (YE0149).
Step 2: (S)-2-Acetolactate <=> 3-Hydroxy-3-methyl-2-oxobutanoic acid (R05071, EC 1.1.1.86). Catalysed by ketol-acid reductoisomerase: ilvC (YE0155).
Step 3: 3-Hydroxy-3-methyl-2-oxobutanoic acid <=> (R)-2,3-Dihydroxy-3-methylbutanoate. (R)-2,3-Dihydroxy-3-methylbutanoate + NADP+ <=> 3-Hydroxy-3-methyl-2-oxobutanoic acid + NADPH + H+ (R04440, EC 1.1.1.86). Catalysed by ketol-acid reductoisomerase: ilvC.
- Alternative to steps 2-3: (S)-2-Acetolactate => (R)-2,3-Dihydroxy-3-methylbutanoate. (R)-2,3-Dihydroxy-3-methylbutanoate + NADP+ <=> (S)-2-Acetolactate + NADPH + H+ (R04439, EC 1.1.1.86). Catalysed by ketol-acid reductoisomerase: ilvC.
Step 4: (R)-2,3-Dihydroxy-3-methylbutanoate => 3-Methyl-2-oxobutanoic acid. (R)-2,3-Dihydroxy-3-methylbutanoate <=> 3-Methyl-2-oxobutanoic acid + H2O (R04441, EC 4.2.1.9). Catalysed by dihydroxy-acid dehydratase: ilvD (YE0151).
Step 5: 3-Methyl-2-oxobutanoic acid => L-Valine. L-Valine + 2-Oxoglutarate <=> 3-Methyl-2-oxobutanoic acid + L-Glutamate (R01214, EC 2.6.1.42). Catalysed by branched-chain amino acid aminotransferase: ilvE (YE0150).
Step 6: New starting compound: 2-Oxobutanoate => (S)-2-Aceto-2-hydroxybutanoate. Pyruvate + 2-Oxobutanoate <=> (S)-2-Aceto-2-hydroxybutanoate + CO2 (R08648, EC 2.2.1.6). Catalysed by acetolactate synthase I/II/III large subunit: ilvG, ilvI, ilvB, budB; acetolactate synthase I/III small subunit: ilvH, ilvN; acetolactate synthase II small subunit: ilvM.
Step 7: (S)-2-Aceto-2-hydroxybutanoate <=> (R)-3-Hydroxy-3-methyl-2-oxopentanoate (R05069, EC 1.1.1.86). Catalysed by ketol-acid reductoisomerase: ilvC.
Step 8: (R)-3-Hydroxy-3-methyl-2-oxopentanoate <=> (R)-2,3-Dihydroxy-3-methylpentanoate. (R)-2,3-Dihydroxy-3-methylpentanoate + NADP+ <=> (R)-3-Hydroxy-3-methyl-2-oxopentanoate + NADPH + H+ (R05068, EC 1.1.1.86). Catalysed by ketol-acid reductoisomerase: ilvC.
Step 9: (R)-2,3-Dihydroxy-3-methylpentanoate => (S)-3-Methyl-2-oxopentanoic acid. (R)-2,3-Dihydroxy-3-methylpentanoate <=> (S)-3-Methyl-2-oxopentanoic acid + H2O (R05070, EC 4.2.1.9). Catalysed by dihydroxy-acid dehydratase: ilvD.
Step 10: (S)-3-Methyl-2-oxopentanoic acid => L-Isoleucine. L-Isoleucine + 2-Oxoglutarate <=> (S)-3-Methyl-2-oxopentanoic acid + L-Glutamate (R02199, EC 2.6.1.42). Catalysed by branched-chain amino acid aminotransferase: ilvE.

[Reaction sequence 2]
Step 1: 3-Methyl-2-oxobutanoic acid + Acetyl-CoA => alpha-Isopropylmalate. alpha-Isopropylmalate + CoA <=> Acetyl-CoA + 3-Methyl-2-oxobutanoic acid + H2O (R01213, EC 2.3.3.13). Catalysed by 2-isopropylmalate synthase: leuA (YE0654).
Step 2: alpha-Isopropylmalate <=> (2R,3S)-3-Isopropylmalate. alpha-Isopropylmalate <=> 2-Isopropylmaleate + H2O (R03968, EC 4.2.1.33). Catalysed by 3-isopropylmalate/(R)-2-methylmalate dehydratase large subunit: leuC (YE0652); 3-isopropylmalate/(R)-2-methylmalate dehydratase small subunit: leuD (YE0651). Then: (2R,3S)-3-Isopropylmalate <=> 2-Isopropylmaleate + H2O (R04001, EC 4.2.1.33). Catalysed by 3-isopropylmalate/(R)-2-methylmalate dehydratase large subunit: leuC; 3-isopropylmalate/(R)-2-methylmalate dehydratase small subunit: leuD.
Step 3: (2R,3S)-3-Isopropylmalate => 4-Methyl-2-oxopentanoate. (2R,3S)-3-Isopropylmalate + NAD+ <=> (2S)-2-Isopropyl-3-oxosuccinate + NADH + H+ (R04426, EC 1.1.1.85). Catalysed by 3-isopropylmalate dehydrogenase: leuB (YE0653). Then: 4-Methyl-2-oxopentanoate + CO2 <=> (2S)-2-Isopropyl-3-oxosuccinate (R01652). Non-enzymatic.

[Reaction sequence 3 (genes listed for only part of it)]
Step 1: Pyruvate => (R)-2-Methylmalate. Reaction R07399. No gene is listed for this step.
Step 2: (R)-2-Methylmalate => 2-Methylmaleate. (R)-2-Methylmalate <=> 2-Methylmaleate + H2O (R03896, EC 4.2.1.35). Catalysed by 3-isopropylmalate/(R)-2-methylmalate dehydratase large subunit: leuC; 3-isopropylmalate/(R)-2-methylmalate dehydratase small subunit: leuD.
Step 3: 2-Methylmaleate => D-erythro-3-Methylmalate. 2-Methylmaleate + H2O <=> D-erythro-3-Methylmalate (R03898, EC 4.2.1.35). Catalysed by 3-isopropylmalate/(R)-2-methylmalate dehydratase large subunit: leuC; 3-isopropylmalate/(R)-2-methylmalate dehydratase small subunit: leuD.
Step 4: D-erythro-3-Methylmalate => 2-Oxobutanoate. 2-Oxobutanoate + CO2 + NADH + H+ <=> D-erythro-3-Methylmalate + NAD+ (R00994, EC 1.1.1.85). Catalysed by 3-isopropylmalate dehydrogenase: leuB.

[Further reactions]
- L-Threonine => 2-Oxobutanoate. L-Threonine <=> 2-Oxobutanoate + Ammonia (R00996, EC 4.3.1.19). Catalysed by threonine dehydratase: ilvA (YE0152), tdcB (YE0336), YE4167.
- 3-Methyl-2-oxobutanoic acid <=> L-Valine. L-Valine + Pyruvate <=> 3-Methyl-2-oxobutanoic acid + L-Alanine (R01215, EC 2.6.1.66). Catalysed by valine--pyruvate aminotransferase: avtA (YE4161); alanine-synthesizing transaminase: aat (YE1341).
- L-Leucine <=> 4-Methyl-2-oxopentanoate. L-Leucine + 2-Oxoglutarate <=> 4-Methyl-2-oxopentanoate + L-Glutamate (R01090, EC 2.6.1.42). Catalysed by branched-chain amino acid aminotransferase: ilvE.

[Compounds on the reference map, across all species]
Pyruvate; Acetyl-CoA; 2-Oxobutanoate; L-Leucine; 3-Methyl-2-oxobutanoic acid; L-Valine; L-Threonine; 4-Methyl-2-oxopentanoate; L-Isoleucine; (S)-3-Methyl-2-oxopentanoic acid; 2-Methylmaleate; alpha-Isopropylmalate; (R)-2-Methylmalate; 2-Isopropylmaleate; 3-Hydroxy-3-methyl-2-oxobutanoic acid; (2S)-2-Isopropyl-3-oxosuccinate; (R)-2,3-Dihydroxy-3-methylbutanoate; (2R,3S)-3-Isopropylmalate; (S)-2-Aceto-2-hydroxybutanoate; (R)-2,3-Dihydroxy-3-methylpentanoate; (S)-2-Acetolactate; D-erythro-3-Methylmalate; (R)-3-Hydroxy-3-methyl-2-oxopentanoate

This pathway is Valine, leucine and isoleucine biosynthesis - Yersinia enterocolitica subsp. enterocolitica 8081 (serotype 0:8).
KEGG pathway yen00290
Class: Metabolism > Amino acid metabolism

[Modules complete in this genome]
- Valine/isoleucine biosynthesis, pyruvate => valine / 2-oxobutanoate => isoleucine (M00019)
- Isoleucine biosynthesis, threonine => 2-oxobutanoate => isoleucine (M00570)
- Leucine biosynthesis, 2-oxoisovalerate => 2-oxoisocaproate (M00432)

[Related pathways]
- Glycine, serine and threonine metabolism; Valine, leucine and isoleucine degradation; Pyruvate metabolism
